EMBL GEMs Arsenophonus endosymbiont str Hangzhou of Nilaparvata lugens: Murein Biosynthesis
Organism: Arsenophonus endosymbiont str Hangzhou of Nilaparvata lugens
12 reactions and 9 genes.
The model file names no subsystems; reactions are grouped by the subsystem or pathway that their identifiers have in BiGG, VMH, KEGG or MetaCyc, so a group may be only a fragment of its pathway.

1. Murein D,D-carboxypeptidase (murein5p3p) (periplasm) (MDDCP5pp), EC 3.4.16.4
   H2O + Two linked disacharide pentapeptide and tripeptide murein units (uncrosslinked, middle of chain) => D-Alanine + Two linked disacharide tetrapeptide and tripeptide murein units (uncrosslinked, middle of chain)  (periplasm)
   Genes: WP_032114382.1 or WP_032116289.1 or WP_032116293.1

2. Murein L,D-carboxypeptidase (murein4p3p) (periplasm) (MLDCP2Bpp), EC 3.4.17.13
   H2O + Two linked disacharide tetrapeptide and tripeptide murein units (uncrosslinked, middle of chain) => D-Alanine + Two linked disacharide tripeptide murein units (uncrosslinked, middle of chain)  (periplasm)

3. Murein polymerizing transglycosylase (MPTG)
   2 Undecaprenyl-diphospho-N-acetylmuramoyl-(N-acetylglucosamine)-L-ala-D-glu-meso-2,6-diaminopimeloyl-D-ala-D-ala [cytosol] => 2 H+ [cytosol] + 2 Undecaprenyl diphosphate [cytosol] + Two linked disacharide pentapeptide murein units (uncrosslinked, middle of chain) [periplasm]
   Genes: WP_032115680.1 or WP_032116628.1 or WP_081932900.1 or (WP_032115917.1 and WP_032116628.1) or (WP_032115917.1 and WP_081932900.1)

4. Murein crosslinking transpeptidase 1A:(A2pm->D-ala) (periplasm) (MCTP1App)
   Two linked disacharide pentapeptide murein units (uncrosslinked, middle of chain) => D-Alanine + Two disacharide linked murein units, pentapeptide crosslinked tetrapeptide (A2pm->D-ala) (middle of chain)  (periplasm)
   Genes: WP_032115234.1 or WP_032116222.1 or WP_032116628.1 or WP_081932900.1

5. Murein D,D-carboxypeptidase (murein5px4p) (periplasm) (MDDCP1pp), EC 3.4.16.4
   H2O + Two disacharide linked murein units, pentapeptide crosslinked tetrapeptide (A2pm->D-ala) (middle of chain) => D-Alanine + Two disacharide linked murein units, tetrapeptide corsslinked tetrapeptide (A2pm->D-ala) (middle of chain)  (periplasm)
   Genes: WP_032114382.1 or WP_032116289.1 or WP_032116293.1

6. Murein L,D-carboxypeptidase (murein5px4p) (periplasm) (MLDCP1App), EC 3.4.17.13
   H2O + Two disacharide linked murein units, pentapeptide crosslinked tetrapeptide (A2pm->D-ala) (middle of chain) => D-Alanyl-D-alanine + Two disacharide linked murein units, tripeptide crosslinked tetrapeptide (A2pm->D-ala) (middle of chain)  (periplasm)

7. Murein crosslinking transpeptidase 1B:(A2pm->A2pm) (periplasm) (MCTP1Bpp)
   Two linked disacharide pentapeptide murein units (uncrosslinked, middle of chain) => D-Alanyl-D-alanine + Two disacharide linked murein units, pentapeptide corsslinked tripeptide (A2pm->A2pm) (middle of chain)  (periplasm)
   Genes: WP_032116628.1 or WP_081932900.1

8. Murein D,D-carboxypeptidase (murein5p5p) (periplasm) (MDDCP3pp), EC 3.4.16.4
   H2O + Two linked disacharide pentapeptide murein units (uncrosslinked, middle of chain) => D-Alanine + Two linked disacharide pentapeptide and tetrapeptide murein units (uncrosslinked, middle of chain)  (periplasm)
   Genes: WP_032114382.1 or WP_032116289.1 or WP_032116293.1

9. Murein D,D-carboxypeptidase (murein5p4p) (periplasm) (MDDCP4pp), EC 3.4.16.4
   H2O + Two linked disacharide pentapeptide and tetrapeptide murein units (uncrosslinked, middle of chain) => D-Alanine + Two linked disacharide tetrapeptide murein units (uncrosslinked, middle of chain)  (periplasm)
   Genes: WP_032114382.1 or WP_032116289.1 or WP_032116293.1

10. Murein polymerizing transglycosylase 2 (three linked units) (MPTG2)
   Undecaprenyl-diphospho-N-acetylmuramoyl-(N-acetylglucosamine)-L-ala-D-glu-meso-2,6-diaminopimeloyl-D-ala-D-ala [cytosol] + Two linked disacharide pentapeptide murein units (uncrosslinked, middle of chain) [periplasm] => H+ [cytosol] + Undecaprenyl diphosphate [cytosol] + Three linked disacharide pentapeptide murein units (uncrosslinked, middle of chain) [periplasm]
   Genes: WP_032115680.1 or WP_032116628.1 or WP_081932900.1 or (WP_032115917.1 and WP_032116628.1) or (WP_032115917.1 and WP_081932900.1)

11. Murein crosslinking transpeptidase 1A:(A2pm->D-ala) (periplasm) (MCTP2App)
   Three linked disacharide pentapeptide murein units (uncrosslinked, middle of chain) => 2 D-Alanine + Three disacharide linked murein units (pentapeptide crosslinked tetrapeptide (A2pm->D-ala) tetrapeptide corsslinked tetrapeptide (A2pm->D-ala)) (middle of chain)  (periplasm)
   Genes: WP_032115234.1 or WP_032116222.1 or WP_032116628.1 or WP_081932900.1

12. Murein D,D-carboxypeptidase (murein5px4px4p) (periplasm) (MDDCP2pp), EC 3.4.16.4
   H2O + Three disacharide linked murein units (pentapeptide crosslinked tetrapeptide (A2pm->D-ala) tetrapeptide corsslinked tetrapeptide (A2pm->D-ala)) (middle of chain) => D-Alanine + Three disacharide linked murein units (tetrapeptide crosslinked tetrapeptide (A2pm->D-ala) & tetrapeptide corsslinked tetrapeptide (A2pm->D-ala)) (middle of chain)  (periplasm)
   Genes: WP_032114382.1 or WP_032116289.1 or WP_032116293.1

Genes: WP_032115234.1, WP_032116222.1, WP_032116628.1, WP_081932900.1, WP_032114382.1, WP_032116289.1, WP_032116293.1, WP_032115680.1, WP_032115917.1